Alanine and Aspartate Metabolism in an organism or community that the file does not name
Subsystem of E. coli iJR904 (bioasp/meneco-pp), a genome-scale metabolic model of an organism or community that the file does not name. It holds 6 reactions.
The model file names no subsystems; reactions are grouped by the subsystem or pathway that their identifiers have in BiGG, VMH, KEGG or MetaCyc, so a group may be only a fragment of its pathway.

- asn-L + H2O => asp-L + Ammonium in the periplasm. L-asparaginase (EC 3.5.1.1, 3.5.1.38, 3.5.5.4), no gene assigned.
- ala-D + FAD + H2O => Pyruvate + FADH2 + Ammonium in the cytosol. D-Amino acid dehydrogenase (EC 1.4.99.1), no gene assigned.
- asn-L + H2O => asp-L + Ammonium in the cytosol. L-asparaginase (EC 3.5.1.1, 3.5.1.38, 3.5.5.4), no gene assigned.
- asp-L + ATP C10H12N5O13P3 + gln-L + H2O => H+ + glu-L + Diphosphate + asn-L + AMP C10H12N5O7P in the cytosol. Asparagine synthase (glutamine-hydrolysing) (EC 6.3.5.4), no gene assigned.
- 2-Oxoglutarate + asp-L <=> glu-L + Oxaloacetate in the cytosol. Aspartate transaminase (EC 2.6.1.1), no gene assigned.
- asp-L + ATP C10H12N5O13P3 + Ammonium => H+ + Diphosphate + asn-L + AMP C10H12N5O7P in the cytosol. Asparagine synthetase (EC 6.3.1.1, 6.3.5.4), no gene assigned.